A KEGG organism pathway
Organism: Pseudoprevotella muciniphila (Prokaryotes > Bacteria > Bacteroidota > Pseudoprevotella)
Derived from the reference map by orthology, which does not show that the pathway is active here.

[Reaction sequence 1]
1. Acetyl-CoA <=> Acetyl phosphate. Acetyl-CoA + Orthophosphate <=> CoA + Acetyl phosphate (R00230, EC 2.3.1.8). Catalysed by phosphate acetyltransferase: pta (C7Y71_011405).
2. Acetyl phosphate <=> Acetate. ATP + Acetate <=> ADP + Acetyl phosphate (R00315, EC 2.7.2.1). Catalysed by acetate kinase: C7Y71_011400.

[Reaction sequence 2]
1. (S)-Malate <=> Pyruvate + CO2. (S)-Malate + NADP+ <=> Pyruvate + CO2 + NADPH + H+ (R00216, EC 1.1.1.40). Catalysed by malate dehydrogenase (oxaloacetate-decarboxylating)(NADP+): C7Y71_010210.
2. Pyruvate <=> Phosphoenolpyruvate. ATP + Pyruvate + Orthophosphate <=> AMP + Phosphoenolpyruvate + Diphosphate (R00206, EC 2.7.9.1). Catalysed by pyruvate, orthophosphate dikinase: C7Y71_000745.

[Reaction sequence 3 (genes listed for only part of it)]
1. CO2 + D-Ribulose 1,5-bisphosphate <=> 3-Phospho-D-glycerate. Reaction R00024. No gene is listed for this step.
2. 3-Phospho-D-glycerate <=> 3-Phospho-D-glyceroyl phosphate. ATP + 3-Phospho-D-glycerate <=> ADP + 3-Phospho-D-glyceroyl phosphate (R01512, EC 2.7.2.3). Catalysed by phosphoglycerate kinase: pgk (C7Y71_003145).
3. 3-Phospho-D-glyceroyl phosphate <=> D-Glyceraldehyde 3-phosphate. D-Glyceraldehyde 3-phosphate + Orthophosphate + NAD+ <=> 3-Phospho-D-glyceroyl phosphate + NADH + H+ (R01061, EC 1.2.1.12). Catalysed by glyceraldehyde 3-phosphate dehydrogenase (phosphorylating): gap (C7Y71_011210).
4. D-Glyceraldehyde 3-phosphate <=> Glycerone phosphate (R01015, EC 5.3.1.1). Catalysed by triosephosphate isomerase (TIM): C7Y71_001650.
5. D-Glyceraldehyde 3-phosphate + Glycerone phosphate <=> D-Fructose 1,6-bisphosphate. D-Fructose 1,6-bisphosphate <=> Glycerone phosphate + D-Glyceraldehyde 3-phosphate (R01068, EC 4.1.2.13). Catalysed by fructose-bisphosphate aldolase, class II: C7Y71_001745.
6. D-Fructose 1,6-bisphosphate <=> D-Fructose 6-phosphate. D-Fructose 1,6-bisphosphate + H2O <=> D-Fructose 6-phosphate + Orthophosphate (R00762, EC 3.1.3.11). Catalysed by fructose-1,6-bisphosphatase III: C7Y71_002290.
7. D-Fructose 6-phosphate + D-Glyceraldehyde 3-phosphate <=> D-Erythrose 4-phosphate + D-Xylulose 5-phosphate (R01067, EC 2.2.1.1). Catalysed by transketolase: C7Y71_000810.
8. D-Erythrose 4-phosphate + Glycerone phosphate <=> Sedoheptulose 1,7-bisphosphate. Sedoheptulose 1,7-bisphosphate <=> Glycerone phosphate + D-Erythrose 4-phosphate (R01829, EC 4.1.2.13). Catalysed by fructose-bisphosphate aldolase, class II: C7Y71_001745.
9. From the product of step 7: D-Erythrose 4-phosphate + D-Fructose 6-phosphate <=> Sedoheptulose 7-phosphate + D-Glyceraldehyde 3-phosphate. Reaction R08575. No gene is listed for this step.
10. From the product of step 8: Sedoheptulose 1,7-bisphosphate <=> Sedoheptulose 7-phosphate. Reaction R01845. No gene is listed for this step.
11. Sedoheptulose 7-phosphate + D-Glyceraldehyde 3-phosphate <=> D-Ribose 5-phosphate + D-Xylulose 5-phosphate (R01641, EC 2.2.1.1). Catalysed by transketolase: C7Y71_000810.
12. D-Ribose 5-phosphate <=> D-Ribulose 5-phosphate (R01056, EC 5.3.1.6). Catalysed by ribose 5-phosphate isomerase B: rpiB (C7Y71_000805).
13. From the product of step 11: D-Xylulose 5-phosphate <=> D-Ribulose 5-phosphate. D-Ribulose 5-phosphate <=> D-Xylulose 5-phosphate (R01529, EC 5.1.3.1). Catalysed by ribulose-phosphate 3-epimerase: rpe (C7Y71_011080).
14. D-Ribulose 5-phosphate <=> D-Ribulose 1,5-bisphosphate. Reaction R01523. No gene is listed for this step.

[Reaction sequence 4 (genes listed for only part of it)]
1. Acetyl-CoA <=> Pyruvate. 2 Reduced ferredoxin + Acetyl-CoA + CO2 + 2 H+ <=> 2 Oxidized ferredoxin + Pyruvate + CoA (R01196, EC 1.2.7.1, 1.2.7.11). Catalysed by 2-oxoglutarate/2-oxoacid ferredoxin oxidoreductase subunit alpha: vorB (C7Y71_011785); 2-oxoglutarate/2-oxoacid ferredoxin oxidoreductase subunit beta: C7Y71_011775; pyruvate-ferredoxin/flavodoxin oxidoreductase: nifJ (C7Y71_010770). Alternatively: Pyruvate + CoA + Oxidized flavodoxin <=> Acetyl-CoA + CO2 + Reduced flavodoxin (R10866, EC 1.2.8.1). Catalysed by pyruvate-ferredoxin/flavodoxin oxidoreductase: nifJ.
2. Pyruvate <=> Phosphoenolpyruvate. Reaction R00206 (C7Y71_000745), as in step 2 of reaction sequence 2.
3. Phosphoenolpyruvate <=> Oxaloacetate. Reaction R00345. No gene is listed for this step.
* Alternative to steps 2-3: Pyruvate <=> Oxaloacetate. ATP + Pyruvate + HCO3- <=> ADP + Orthophosphate + Oxaloacetate (R00344, EC 6.4.1.1). Catalysed by pyruvate carboxylase subunit B: C7Y71_008985.
4. Oxaloacetate <=> (S)-Malate. (S)-Malate + NAD+ <=> Oxaloacetate + NADH + H+ (R00342, EC 1.1.1.37). Catalysed by malate dehydrogenase: C7Y71_008050.
5. (S)-Malate <=> Fumarate. (S)-Malate <=> Fumarate + H2O (R01082, EC 4.2.1.2). Catalysed by fumarate hydratase, class I: C7Y71_011490.
6. Fumarate <=> Succinate. Quinone + Succinate <=> Hydroquinone + Fumarate (R02164, EC 1.3.5.1). Catalysed by succinate dehydrogenase flavoprotein subunit: C7Y71_006475; succinate dehydrogenase iron-sulfur subunit: C7Y71_006470; succinate dehydrogenase cytochrome b subunit: C7Y71_006480.
7. Succinate <=> Succinyl-CoA. Reaction R00405. No gene is listed for this step.
8. Succinyl-CoA <=> 2-Oxoglutarate. 2 Reduced ferredoxin + Succinyl-CoA + CO2 + 2 H+ <=> 2 Oxidized ferredoxin + 2-Oxoglutarate + CoA (R01197, EC 1.2.7.11, 1.2.7.3). Catalysed by 2-oxoglutarate/2-oxoacid ferredoxin oxidoreductase subunit alpha: vorB; 2-oxoglutarate/2-oxoacid ferredoxin oxidoreductase subunit beta: C7Y71_011775; 2-oxoglutarate ferredoxin oxidoreductase subunit delta: C7Y71_011790; 2-oxoglutarate ferredoxin oxidoreductase subunit gamma: C7Y71_011770.
9. 2-Oxoglutarate <=> Isocitrate. Isocitrate + NADP+ <=> 2-Oxoglutarate + CO2 + NADPH + H+ (R00267, EC 1.1.1.42). Catalysed by isocitrate dehydrogenase: C7Y71_009010.
10. Isocitrate <=> cis-Aconitate. Reaction R01900. No gene is listed for this step.
11. cis-Aconitate <=> Citrate. Reaction R01325. No gene is listed for this step.
12. Citrate <=> (3S)-Citryl-CoA. Reaction R01322. No gene is listed for this step.
13. (3S)-Citryl-CoA <=> Oxaloacetate + Acetyl-CoA. Reaction R00354. No gene is listed for this step.

[Reaction sequence 5 (genes listed for only part of it)]
1. beta-D-Glucose 6-phosphate <=> D-Glucono-1,5-lactone 6-phosphate. Reaction R02736 or R10907. No gene is listed for this step.
2. D-Glucono-1,5-lactone 6-phosphate <=> 6-Phospho-D-gluconate. Reaction R02035. No gene is listed for this step.
3. 6-Phospho-D-gluconate <=> D-Ribulose 5-phosphate. Reaction R01528 or R10221. No gene is listed for this step.
4. D-Ribulose 5-phosphate <=> D-Xylulose 5-phosphate. Reaction R01529 (rpe), as in step 13 of reaction sequence 3.
5. From the product of step 3: D-Ribulose 5-phosphate <=> D-Ribose 5-phosphate. Reaction R01056 (rpiB), as in step 12 of reaction sequence 3.
6. D-Ribose 5-phosphate + D-Xylulose 5-phosphate <=> Sedoheptulose 7-phosphate + D-Glyceraldehyde 3-phosphate. Reaction R01641 (C7Y71_000810), as in step 11 of reaction sequence 3.
7. Sedoheptulose 7-phosphate + D-Glyceraldehyde 3-phosphate <=> D-Erythrose 4-phosphate + D-Fructose 6-phosphate. Reaction R08575. No gene is listed for this step.
8. D-Erythrose 4-phosphate + D-Xylulose 5-phosphate <=> D-Fructose 6-phosphate + D-Glyceraldehyde 3-phosphate. Reaction R01067 (C7Y71_000810), as in step 7 of reaction sequence 3.
9. D-Fructose 6-phosphate <=> alpha-D-Glucose 6-phosphate. alpha-D-Glucose 6-phosphate <=> D-Fructose 6-phosphate (R13199, EC 5.3.1.9). Catalysed by glucose-6-phosphate isomerase: C7Y71_011660.
10. alpha-D-Glucose 6-phosphate <=> beta-D-Glucose 6-phosphate (R02739, EC 5.3.1.9). Catalysed by glucose-6-phosphate isomerase: C7Y71_011660.

[Further reactions]
* Oxaloacetate + Acetyl-CoA <=> Citrate. Citrate + CoA <=> Acetyl-CoA + H2O + Oxaloacetate (R00351, EC 2.3.3.5). Catalysed by 2-methylcitrate synthase: C7Y71_009005.
* Isocitrate <=> Oxalosuccinate. Isocitrate + NADP+ <=> Oxalosuccinate + NADPH + H+ (R01899, EC 1.1.1.42). Catalysed by isocitrate dehydrogenase: C7Y71_009010.
* Oxalosuccinate <=> 2-Oxoglutarate. Oxalosuccinate <=> 2-Oxoglutarate + CO2 (R00268, EC 1.1.1.42). Catalysed by isocitrate dehydrogenase: C7Y71_009010.
* 2-Oxoglutarate <=> L-Glutamate. L-Glutamate + NADP+ + H2O <=> 2-Oxoglutarate + Ammonia + NADPH + H+ (R00248, EC 1.4.1.13, 1.4.1.4). Catalysed by glutamate dehydrogenase (NADP+): C7Y71_004885, C7Y71_009195; glutamate synthase (NADPH) small chain: C7Y71_011710.
* Glycine <=> L-Serine. 5,10-Methylenetetrahydrofolate + Glycine + H2O <=> Tetrahydrofolate + L-Serine (R00945, EC 2.1.2.1). Catalysed by glycine hydroxymethyltransferase: C7Y71_010835.
* Hydroxypyruvate <=> D-Glycerate. D-Glycerate + NAD+ <=> Hydroxypyruvate + NADH + H+ (R01388, EC 1.1.1.29). Catalysed by glycerate dehydrogenase: C7Y71_000530.
* D-Glycerate <=> 2-Phospho-D-glycerate. D-Glycerate + ATP <=> 2-Phospho-D-glycerate + ADP (R08572, EC 2.7.1.165). Catalysed by glycerate 2-kinase: C7Y71_006925.
* 2-Phospho-D-glycerate <=> Phosphoenolpyruvate. 2-Phospho-D-glycerate <=> Phosphoenolpyruvate + H2O (R00658, EC 4.2.1.11). Catalysed by enolase 1/2/3: C7Y71_005370.
* 10-Formyltetrahydrofolate <=> 5,10-Methenyltetrahydrofolate. 5,10-Methenyltetrahydrofolate + H2O <=> 10-Formyltetrahydrofolate + H+ (R01655, EC 3.5.4.9). Catalysed by methylenetetrahydrofolate dehydrogenase (NADP+) / methenyltetrahydrofolate cyclohydrolase: folD (C7Y71_002910).
* 5,10-Methenyltetrahydrofolate <=> 5,10-Methylenetetrahydrofolate. 5,10-Methylenetetrahydrofolate + NADP+ <=> 5,10-Methenyltetrahydrofolate + NADPH (R01220, EC 1.5.1.5). Catalysed by methylenetetrahydrofolate dehydrogenase (NADP+) / methenyltetrahydrofolate cyclohydrolase: folD.
* 5,10-Methylenetetrahydrofolate <=> 5-Methyltetrahydrofolate. 5-Methyltetrahydrofolate + NAD+ <=> 5,10-Methylenetetrahydrofolate + NADH + H+ (R07168, EC 1.5.1.54). Catalysed by methylenetetrahydrofolate reductase (NADH): metF (C7Y71_005890).
* (2R)-3-Sulfolactate <=> 3-Sulfopyruvate. (2R)-3-Sulfolactate + NAD+ <=> 3-Sulfopyruvate + NADH + H+ (R07136, EC 1.1.1.37). Catalysed by malate dehydrogenase: C7Y71_008050.
* L-Aspartate <=> 4-Phospho-L-aspartate. ATP + L-Aspartate <=> ADP + 4-Phospho-L-aspartate (R00480, EC 2.7.2.4). Catalysed by aspartate kinase: C7Y71_003020; bifunctional aspartokinase / homoserine dehydrogenase 1: C7Y71_008930.
* 4-Phospho-L-aspartate <=> L-Aspartate 4-semialdehyde. L-Aspartate 4-semialdehyde + Orthophosphate + NADP+ <=> 4-Phospho-L-aspartate + NADPH + H+ (R02291, EC 1.2.1.11). Catalysed by aspartate-semialdehyde dehydrogenase: C7Y71_005240.
* D-Fructose 6-phosphate <=> D-Fructose 1,6-bisphosphate. ATP + D-Fructose 6-phosphate <=> ADP + D-Fructose 1,6-bisphosphate (R00756, EC 2.7.1.11). Catalysed by 6-phosphofructokinase 1: pfkA (C7Y71_001675).
* Oxaloacetate <=> Phosphoenolpyruvate. ATP + Oxaloacetate <=> ADP + Phosphoenolpyruvate + CO2 (R00341, EC 4.1.1.49). Catalysed by phosphoenolpyruvate carboxykinase (ATP): pckA (C7Y71_008015).
* Glycolate <=> Glyoxylate. Glycolate + NAD+ <=> Glyoxylate + NADH + H+ (R00717, EC 1.1.1.29). Catalysed by glycerate dehydrogenase: C7Y71_000530.
* Pyruvate <=> Acetyl-CoA. Pyruvate + CoA + NAD+ <=> Acetyl-CoA + CO2 + NADH + H+ (R00209, EC 1.2.1.104). Catalysed by dihydrolipoyl dehydrogenase: lpdA (C7Y71_001015).
* L-Glutamate <=> L-Glutamine. 2 L-Glutamate + NADP+ <=> L-Glutamine + 2-Oxoglutarate + NADPH + H+ (R00114, EC 1.4.1.13). Catalysed by glutamate synthase (NADPH) small chain: C7Y71_011710.
* 2-Oxoglutarate <=> Succinyl-CoA. 2-Oxoglutarate + CoA + NAD+ <=> Succinyl-CoA + CO2 + NADH + H+ (R08549, EC 1.2.1.105). Catalysed by dihydrolipoyl dehydrogenase: lpdA.
* L-Glutamate <=> L-Glutamyl-tRNA(Glu). tRNA(Glu) + L-Glutamate + ATP <=> L-Glutamyl-tRNA(Glu) + Diphosphate + AMP (R05578, EC 6.1.1.17). Catalysed by glutamyl-tRNA synthetase: C7Y71_007005.
* Hydroxymethylbilane <=> Uroporphyrinogen III. Hydroxymethylbilane <=> Uroporphyrinogen III + H2O (R03165, EC 4.2.1.75). Catalysed by uroporphyrinogen-III synthase: C7Y71_006295.
* 3-Phospho-D-glycerate <=> 3-Phosphonooxypyruvate. 3-Phospho-D-glycerate + NAD+ <=> 3-Phosphonooxypyruvate + NADH + H+ (R01513, EC 1.1.1.95). Catalysed by D-3-phosphoglycerate dehydrogenase / 2-oxoglutarate reductase: C7Y71_001130.
* D-Fructose 6-phosphate <=> D-Fructose 1,6-bisphosphate. Diphosphate + D-Fructose 6-phosphate <=> Orthophosphate + D-Fructose 1,6-bisphosphate (R00764, EC 2.7.1.90). Catalysed by diphosphate-dependent phosphofructokinase: C7Y71_011235.
* D-Ribose 5-phosphate <=> 5-Phospho-alpha-D-ribose 1-diphosphate. ATP + D-Ribose 5-phosphate <=> AMP + 5-Phospho-alpha-D-ribose 1-diphosphate (R01049, EC 2.7.6.1). Catalysed by ribose-phosphate pyrophosphokinase: C7Y71_002340.
* Glutaconyl-1-CoA <=> Crotonoyl-CoA. Glutaconyl-1-CoA <=> Crotonoyl-CoA + CO2 (R03028, EC 1.3.8.6, 7.2.4.5). Catalysed by glutaconyl-CoA/methylmalonyl-CoA decarboxylase subunit gamma: C7Y71_005760.
* L-Serine <=> O-Acetyl-L-serine. L-Serine + Acetyl-CoA <=> O-Acetyl-L-serine + CoA (R00586, EC 2.3.1.30). Catalysed by serine O-acetyltransferase: C7Y71_007165, C7Y71_010105, C7Y71_010550.
* Hydrogen sulfide + O-Acetyl-L-serine <=> Acetate + L-Cysteine. O-Acetyl-L-serine + Hydrogen sulfide <=> L-Cysteine + Acetate (R00897, EC 2.5.1.47). Catalysed by cysteine synthase: cysK (C7Y71_007170).
* L-Serine <=> 5,10-Methylenetetrahydromethanopterin. L-Serine + 5,6,7,8-Tetrahydromethanopterin <=> 5,10-Methylenetetrahydromethanopterin + Glycine + H2O (R09099, EC 2.1.2.1). Catalysed by glycine hydroxymethyltransferase: C7Y71_010835.
* 2-Phospho-D-glycerate <=> 3-Phospho-D-glycerate (R01518, EC 5.4.2.12). Catalysed by 2,3-bisphosphoglycerate-independent phosphoglycerate mutase: C7Y71_008435.
* alpha-D-Glucose 6-phosphate <=> beta-D-Fructose 6-phosphate (R02740, EC 5.3.1.9). Catalysed by glucose-6-phosphate isomerase: C7Y71_011660.
* L-Aspartate 4-semialdehyde <=> (2S,4S)-4-Hydroxy-2,3,4,5-tetrahydrodipicolinate. L-Aspartate 4-semialdehyde + Pyruvate <=> (2S,4S)-4-Hydroxy-2,3,4,5-tetrahydrodipicolinate + H2O (R10147, EC 4.3.3.7). Catalysed by 4-hydroxy-tetrahydrodipicolinate synthase: C7Y71_002805.
* Ammonia <=> L-Glutamine. ATP + L-Glutamate + Ammonia <=> ADP + Orthophosphate + L-Glutamine (R00253, EC 6.3.1.2). Catalysed by glutamine synthetase: C7Y71_010895.
* 3'-Phosphoadenylyl sulfate <=> Adenylyl sulfate. 3'-Phosphoadenylyl sulfate + H2O <=> Adenylyl sulfate + Orthophosphate (R00508, EC 3.1.3.7). Catalysed by bifunctional oligoribonuclease and PAP phosphatase NrnA: C7Y71_011075.
* UDP-glucose <=> UDP-glucuronate. UDP-glucose + H2O + 2 NAD+ <=> UDP-glucuronate + 2 NADH + 2 H+ (R00286, EC 1.1.1.22). Catalysed by UDPglucose 6-dehydrogenase: C7Y71_004750.
* D-Fructose 1-phosphate <=> Glycerone phosphate. D-Fructose 1-phosphate <=> Glycerone phosphate + D-Glyceraldehyde (R02568, EC 4.1.2.13). Catalysed by fructose-bisphosphate aldolase, class II: C7Y71_001745.
* D-Glucose 1-phosphate <=> alpha-D-Glucose. D-Glucose 1-phosphate + H2O <=> alpha-D-Glucose + Orthophosphate (R00947, EC 3.1.3.10). Catalysed by glucose-1-phosphatase: C7Y71_007985.
* alpha-D-Glucose <=> beta-D-Glucose (R01602, EC 5.1.3.3). Catalysed by aldose 1-epimerase: C7Y71_001725.
* beta-D-Glucose <=> beta-D-Glucose 6-phosphate. ATP + beta-D-Glucose <=> ADP + beta-D-Glucose 6-phosphate (R01600, EC 2.7.1.2). Catalysed by glucokinase: C7Y71_002280.
* alpha-D-Glucose <=> alpha-D-Glucose 6-phosphate. ATP + alpha-D-Glucose <=> ADP + alpha-D-Glucose 6-phosphate (R01786, EC 2.7.1.2). Catalysed by glucokinase: C7Y71_002280.
* D-Glucose 1-phosphate <=> alpha-D-Glucose 6-phosphate (R00959, EC 5.4.2.2). Catalysed by phosphoglucomutase: C7Y71_003450.
* L-Homoserine <=> L-Aspartate 4-semialdehyde. L-Homoserine + NAD+ <=> L-Aspartate 4-semialdehyde + NADH + H+ (R01773, EC 1.1.1.3). Catalysed by bifunctional aspartokinase / homoserine dehydrogenase 1: C7Y71_008930.
* L-Homoserine <=> L-Aspartate 4-semialdehyde. L-Homoserine + NADP+ <=> L-Aspartate 4-semialdehyde + NADPH + H+ (R01775, EC 1.1.1.3). Catalysed by bifunctional aspartokinase / homoserine dehydrogenase 1: C7Y71_008930.
* L-Homoserine <=> O-Succinyl-L-homoserine. Succinyl-CoA + L-Homoserine <=> CoA + O-Succinyl-L-homoserine (R01777, EC 2.3.1.46). Catalysed by homoserine O-succinyltransferase/O-acetyltransferase: C7Y71_001635.
* L-Rhamnulose <=> L-Rhamnulose 1-phosphate. ATP + L-Rhamnulose <=> ADP + L-Rhamnulose 1-phosphate (R03014, EC 2.7.1.5). Catalysed by rhamnulokinase: C7Y71_005595.
* LL-2,6-Diaminoheptanedioate <=> meso-2,6-Diaminoheptanedioate (R02735, EC 5.1.1.7). Catalysed by diaminopimelate epimerase: C7Y71_010615.
* meso-2,6-Diaminoheptanedioate <=> L-Lysine. meso-2,6-Diaminoheptanedioate <=> L-Lysine + CO2 (R00451, EC 4.1.1.20). Catalysed by diaminopimelate decarboxylase: lysA (C7Y71_003025).
* L-Fucose <=> L-Fuculose (R03163, EC 5.3.1.25, 5.3.1.3). Catalysed by L-fucose/D-arabinose isomerase: C7Y71_005605.
* 2-Carboxy-2,5-dihydro-5-oxofuran-2-acetate <=> 2-Oxo-2,3-dihydrofuran-5-acetate. 2-Carboxy-2,5-dihydro-5-oxofuran-2-acetate <=> 2-Oxo-2,3-dihydrofuran-5-acetate + CO2 (R03470, EC 4.1.1.44). Catalysed by 4-carboxymuconolactone decarboxylase: C7Y71_008010.
* D-Allose 6-phosphate <=> D-Allulose 6-phosphate (R09030, EC 5.3.1.6). Catalysed by ribose 5-phosphate isomerase B: rpiB.
* O-Phospho-L-serine <=> 3-Phosphonooxypyruvate. O-Phospho-L-serine + 2-Oxoglutarate <=> 3-Phosphonooxypyruvate + L-Glutamate (R04173, EC 2.6.1.52). Catalysed by phosphoserine aminotransferase: serC (C7Y71_001125).
* 2,3,4,5-Tetrahydrodipicolinate <=> (2S,4S)-4-Hydroxy-2,3,4,5-tetrahydrodipicolinate. 2,3,4,5-Tetrahydrodipicolinate + NAD+ + H2O <=> (2S,4S)-4-Hydroxy-2,3,4,5-tetrahydrodipicolinate + NADH + H+ (R04198, EC 1.17.1.8). Catalysed by 4-hydroxy-tetrahydrodipicolinate reductase: dapB (C7Y71_007725).
* 2,3,4,5-Tetrahydrodipicolinate <=> (2S,4S)-4-Hydroxy-2,3,4,5-tetrahydrodipicolinate. 2,3,4,5-Tetrahydrodipicolinate + NADP+ + H2O <=> (2S,4S)-4-Hydroxy-2,3,4,5-tetrahydrodipicolinate + NADPH + H+ (R04199, EC 1.17.1.8). Catalysed by 4-hydroxy-tetrahydrodipicolinate reductase: dapB.
* N-Succinyl-LL-2,6-diaminoheptanedioate <=> N-Succinyl-2-L-amino-6-oxoheptanedioate. N-Succinyl-LL-2,6-diaminoheptanedioate + 2-Oxoglutarate <=> N-Succinyl-2-L-amino-6-oxoheptanedioate + L-Glutamate (R04475, EC 2.6.1.17). Catalysed by acetylornithine/N-succinyldiaminopimelate aminotransferase: C7Y71_006060.

[Other genes on the map]
* C7Y71_005725: L-fucose mutarotase [K02431; EC 5.1.3.29]

The pathway described above: Microbial metabolism in diverse environments - Pseudoprevotella muciniphila
KEGG pathway alq01120
Class: Pathway map

[Modules complete in this genome]
* Phosphate acetyltransferase-acetate kinase pathway, acetyl-CoA => acetate (M00579)
* CAM (Crassulacean acid metabolism), light (M00169)
